One subsystem of AGORA2 Enterococcus faecium E1039, a genome-scale metabolic model of Enterococcus faecium E1039, version 2.01: 7 reactions and 13 genes.

- Adenylyl-[ThiS protein] + S-sulfanylcysteine-[IscS protein] + NADPH ⇌ AMP + HS-[IscS protein] + NADP+ + Thiocarboxy-[ThiS protein] in the cytosol. tRNA uracil 4-sulfurtransferase, encoded by 645663.4.2425_15.peg.
- ATP + L-cysteine + 1-deoxy-D-xylulose 5-phosphate + L-tyrosine → 4-Hydroxy-benzyl alcohol + 4-Methyl-5-(2-phosphoethyl)-thiazole + L-alanine + AMP + CO2 + H2O + H+ + Diphosphate in the cytosol. thiazole phosphate synthesis, encoded by unknown genes and (WP_002318906.1 or WP_002318918.1 or EFME1039_RS08895 or EFME1039_RS15425 or E6A31_RS02360 [WP_002286736.1]) and unknown gene. MetaNetX MNXR69971.
- ATP + Thiamin → AMP + H+ + Thiamine diphosphate in the cytosol. Thiamin Pyrophosphokinase (Ec 2.7.6.2), encoded by EFME1039_RS08560. KEGG R00619; MetaNetX MNXR104886.
- H2O + Thiamin → 4-Amino-5-hydroxymethyl-2-methylpyrimidine + 4-Methyl-5-(2-hydroxyethyl)-thiazole + H+ in the cytosol. thiaminase (EC 3.5.99.2), encoded by EFME1039_RS14865 or WP_002319569.1. MetaNetX MNXR5106.
- 4-Amino-5-hydroxymethyl-2-methylpyrimidine + ATP → 4-Amino-2-methyl-5-phosphomethylpyrimidine + ADP + H+ in the cytosol. hydroxymethylpyrimidine kinase (ATP) (EC 2.7.1.49), encoded by EFME1039_RS12055. MetaNetX MNXR2985.
- 4-Amino-2-methyl-5-phosphomethylpyrimidine + ATP → 2-Methyl-4-amino-5-hydroxymethylpyrimidine diphosphate + ADP in the cytosol. phosphomethylpyrimidine kinase (EC 2.7.4.7), encoded by 645663.4.1703_18.peg. MetaNetX MNXR69768.
- ATP + Thiamin monophosphate → ADP + Thiamine diphosphate in the cytosol. thiamine-phosphate kinase (EC 2.7.4.16), encoded by WP_002319477.1 or EFME1039_RS14090.

Subsystem: Thiamine metabolism